Carbon fixation in photosynthetic organisms in Streptococcus gallolyticus (strain ATCC 43143 / F-1867)
Subsystem of Path2Models BMID000000142072, a genome-scale metabolic model of Streptococcus gallolyticus (strain ATCC 43143 / F-1867). It holds 16 reactions and 14 genes.
The model assigns no subsystems; reactions are grouped by the KEGG pathway of their KEGG reaction, so a group may be only a fragment of its pathway. Arrows are two-way because the pipeline did not curate directions.

1. D-fructose-1,6-bisphosphate D-glyceraldehyde-3-phosphate-lyase (glycerone-phosphate-forming) (MNXR2184_i), EC 4.1.2.13
   D-fructofuranose 1,6-bisphosphate(4-) ⇌ D-glyceraldehyde 3-phosphate + glycerone phosphate  (intracellular)
   Genes: SGGB_0328

2. D-glyceraldehyde-3-phosphate:NAD+ oxidoreductase (phosphorylating) (MNXR2549_i), EC 1.2.1.12, 1.2.1.13, 1.2.1.59
   H(+) + NADH(2-) + 3-phosphonato-D-glyceroyl phosphate(4-) ⇌ D-glyceraldehyde 3-phosphate + NAD(+) + phosphate  (intracellular)
   Genes: SGGB_1980

3. D-glyceraldehyde-3-phosphate aldose-ketose-isomerase (MNXR5115_i), EC 5.3.1.1
   glycerone phosphate ⇌ D-glyceraldehyde 3-phosphate  (intracellular)
   Genes: SGGB_1505

4. Sedoheptulose-7-phosphate:D-glyceraldehyde-3-phosphate glycolaldehyde transferase (MNXR56324_i), EC 2.2.1.1
   sedoheptulose 7-phosphate(2-) + D-glyceraldehyde 3-phosphate ⇌ D-xylulose 5-phosphate(2-) + D-ribose 5-phosphate  (intracellular)
   Genes: SGGB_0431 or SGGB_2094

5. D-ribose-5-phosphate aldose-ketose-isomerase (MNXR55894_i), EC 5.3.1.20, 5.3.1.6
   D-ribulose 5-phosphate(2-) ⇌ D-ribose 5-phosphate  (intracellular)
   Genes: SGGB_0920 or SGGB_1965

6. D-Ribulose-5-phosphate 3-epimerase (MNXR4653_i), EC 5.1.3.1
   D-xylulose 5-phosphate(2-) ⇌ D-ribulose 5-phosphate(2-)  (intracellular)
   Genes: SGGB_1988

7. D-Fructose 6-phosphate:D-glyceraldehyde-3-phosphate glycolaldehyde transferase (MNXR35646_i), EC 2.2.1.1
   D-xylulose 5-phosphate(2-) + D-erythrose 4-phosphate(2-) ⇌ D-glyceraldehyde 3-phosphate + beta-D-fructofuranose 6-phosphate(2-)  (intracellular)
   Genes: SGGB_0431 or SGGB_2094

8. D-glyceraldehyde-3-phosphate:NADP+ oxidoreductase (phosphorylating) (MNXR2550_i), EC 1.2.1.13, 1.2.1.59
   H(+) + 3-phosphonato-D-glyceroyl phosphate(4-) + NADPH ⇌ NADP(+) + D-glyceraldehyde 3-phosphate + phosphate  (intracellular)
   Genes: SGGB_1980

9. D-Fructose-1,6-bisphosphate 1-phosphohydrolase (MNXR39683_i), EC 3.1.3.11
   H2O + D-fructofuranose 1,6-bisphosphate(4-) ⇌ beta-D-fructofuranose 6-phosphate(2-) + phosphate  (intracellular)
   Genes: SGGB_0978

10. (S)-malate:NAD+ oxidoreductase (decarboxylating) (MNXR3470_i), EC 1.1.1.38, 1.1.1.39, 1.1.1.40, 4.1.1.3
   NAD(+) + (S)-malate ⇌ NADH(2-) + CO(2) + pyruvate  (intracellular)
   Genes: SGGB_2032

11. ATP:oxaloacetate carboxy-lyase (transphosphorylating;phosphoenolpyruvate-forming) (MNXR4383_i), EC 4.1.1.49
   CO(2) + ADP + phosphoenolpyruvate ⇌ ATP + oxaloacetate  (intracellular)
   Genes: SGGB_0729 or SGGB_1510

12. phosphate:oxaloacetate carboxy-lyase (adding phosphate;phosphoenolpyruvate-forming) (MNXR4381_i), EC 4.1.1.31
   H(+) + oxaloacetate + phosphate ⇌ CO(2) + H2O + phosphoenolpyruvate  (intracellular)
   Genes: SGGB_1510 or SGGB_0729

13. L-Aspartate:2-oxoglutarate aminotransferase (MNXR32641_i), EC 2.6.1.1
   oxaloacetate + L-glutamate ⇌ 2-oxoglutarate + L-aspartate(1-)  (intracellular)
   Genes: SGGB_1861

14. L-Alanine:2-oxoglutarate aminotransferase (MNXR32635_i), EC 2.6.1.2
   pyruvate + L-glutamate ⇌ 2-oxoglutarate + L-alanine zwitterion  (intracellular)
   Genes: SGGB_1861

15. Sedoheptulose 1,7-bisphosphate D-glyceraldehyde-3-phosphate-lyase (MNXR2186_i), EC 4.1.2.-, 4.1.2.13
   D-erythrose 4-phosphate(2-) + glycerone phosphate ⇌ sedoheptulose 1,7-bisphosphate(4-)  (intracellular)
   Genes: SGGB_0328

16. ATP:3-phospho-D-glycerate 1-phosphotransferase (MNXR4189_i), EC 2.7.2.3
   3-phosphonato-D-glyceroyl phosphate(4-) + ADP ⇌ 3-phospho-D-glycerate + ATP  (intracellular)
   Genes: SGGB_1979